1262769.0 (lanl/friendlyNets): Glycolysis / Gluconeogenesis
Organism: Clostridium sp. CAG:1013
14 reactions and 16 genes.
The model file names no subsystems; reactions are grouped by the subsystem or pathway that their identifiers have in BiGG, VMH, KEGG or MetaCyc, so a group may be only a fragment of its pathway.

1. GTP:oxaloacetate carboxy-lyase (adding GTP;phosphoenolpyruvate-forming), EC 4.1.1.32
   GTP + Oxaloacetate → CO2 + GDP + Phosphoenolpyruvate  (cytosol)
   Genes: CCX37302.1

2. 2-phospho-D-glycerate hydro-lyase (phosphoenolpyruvate-forming), EC 4.2.1.11
   2-Phospho-D-glycerate ⇌ H2O + Phosphoenolpyruvate  (cytosol)
   Genes: CCX38066.1

3. beta-D-Glucose 6-phosphate ketol-isomerase, EC 5.3.1.9
   beta-D-Glucose 6-phosphate ⇌ D-fructose-6-phosphate  (cytosol)
   Genes: CCX38546.1 or CCX37601.1

4. (S)-Lactate:NAD+ oxidoreductase, EC 1.1.1.27
   NAD + L-Lactate ⇌ NADH + Pyruvate + H+  (cytosol)
   Genes: CCX38730.1

5. ATP:pyruvate 2-O-phosphotransferase, EC 2.7.1.40
   ATP + Pyruvate → ADP + Phosphoenolpyruvate + H+  (cytosol)
   Genes: CCX38252.1

6. pyruvate:thiamin diphosphate acetaldehydetransferase (decarboxylating), EC 1.2.4.1, 2.2.1.6, 4.1.1.1
   Pyruvate + TPP + H+ → 2-Hydroxyethyl-ThPP + CO2  (cytosol)
   Genes: CCX38401.1 and CCX38400.1

7. rxn00544, EC 4.1.1.1
   2-Hydroxyethyl-ThPP → TPP + Acetaldehyde  (cytosol)

8. Acetaldehyde:NAD+ oxidoreductase, EC 1.2.1.3, 1.2.1.5
   H2O + NAD + Acetaldehyde → NADH + Acetate + 2 H+  (cytosol)
   Genes: CCX36672.1

9. Acetate:CoA ligase (AMP-forming), EC 6.2.1.1
   ATP + CoA + Acetate → PPi + AMP + Acetyl-CoA + H+  (cytosol)
   Genes: CCX38388.1 or CCX37589.1

10. Ethanol:NAD+ oxidoreductase, EC 1.1.1.1, 1.1.1.71
   Ethanol + NAD ⇌ NADH + H+ + Acetaldehyde  (cytosol)
   Genes: CCX37739.1 or CCX36784.1

11. 2-Phospho-D-glycerate 2,3-phosphomutase, EC 5.4.2.1, 5.4.2.11, 5.4.2.12
   2-Phospho-D-glycerate ⇌ 3-Phosphoglycerate  (cytosol)
   Genes: CCX38878.1

12. D-glucose 1-epimerase, EC 5.1.3.3
   D-Glucose ⇌ beta-D-Glucose  (cytosol)
   Genes: CCX38940.1

13. D-glyceraldehyde-3-phosphate aldose-ketose-isomerase, EC 5.3.1.1
   Glycerone-phosphate → Glyceraldehyde3-phosphate  (cytosol)

14. D-Glyceraldehyde-3-phosphate:NAD+ oxidoreductase(phosphorylating), EC 1.2.1.12, 1.2.1.59
   Glyceraldehyde3-phosphate + NAD + Phosphate ⇌ 1,3-Bisphospho-D-glycerate + NADH + H+  (cytosol)
   Genes: CCX38718.1